Glycerophospholipid metabolism in an organism or community that the file does not name
Subsystem of SRR9274780.asm1 (Gibbons-Lab/2021_microbiome_course_data), a genome-scale metabolic model of an organism or community that the file does not name. It holds 85 reactions and 13 genes.
The model file names no subsystems; reactions are grouped by the subsystem or pathway that their identifiers have in BiGG, VMH, KEGG or MetaCyc, so a group may be only a fragment of its pathway.

1. 2-acyl-glycerophospho-ethanolamine acyltransferase (n-C14:0) (2AGPEAT140)
   2-Acyl-sn-glycero-3-phosphoethanolamine (n-C14:0) + ATP + Tetradecanoate (n-C14:0) -> AMP + Phosphatidylethanolamine (ditetradecanoyl, n-C14:0) + Diphosphate  (cytosol)
   Genes: k141_102_71 or k141_63_141 or k141_83_26
   MetaNetX MNXR94758

2. 2-acyl-glycerophospho-ethanolamine acyltransferase (n-C16:0) (2AGPEAT160), EC 2.3.1.40
   2-Acyl-sn-glycero-3-phosphoethanolamine (n-C16:0) + ATP + Hexadecanoate (n-C16:0) -> AMP + Phosphatidylethanolamine (dihexadecanoyl, n-C16:0) + Diphosphate  (cytosol)
   Genes: k141_102_71 or k141_63_141 or k141_83_26
   MetaNetX MNXR94760

3. 2-acyl-glycerophospho-ethanolamine acyltransferase (n-C18:0) (2AGPEAT180), EC 2.3.1.40
   2-Acyl-sn-glycero-3-phosphoethanolamine (n-C18:0) + ATP + Octadecanoate (n-C18:0) -> AMP + Phosphatidylethanolamine (dioctadecanoyl, n-C18:0) + Diphosphate  (cytosol)
   Genes: k141_102_71 or k141_63_141 or k141_83_26
   MetaNetX MNXR94762

4. 2-acyl-glycerophospho-ethanolamine acyltransferase (n-C18:1) (2AGPEAT181)
   2-Acyl-sn-glycero-3-phosphoethanolamine (n-C18:1) + ATP + Octadecenoate (n-C18:1) -> AMP + Phosphatidylethanolamine (dioctadec-11-enoyl, n-C18:1) + Diphosphate  (cytosol)
   Genes: k141_102_71 or k141_63_141 or k141_83_26
   MetaNetX MNXR94763

5. Acyl-(acyl carrier protein):phosphate acyltransferase (C12:0) (ACPPAT120)
   Dodecanoyl-ACP (n-C12:0ACP) + H+ + Phosphate -> Acyl carrier protein + Dodecanoly-phosphate (n-C12:0)  (cytosol)
   Genes: k141_63_163
   MetaNetX MNXR95395

6. Acylphosphatase (C12:0) (APH120)
   Dodecanoly-phosphate (n-C12:0) + H2O -> Dodecanoate (n-C12:0) + 2 H+ + Phosphate  (cytosol)
   MetaNetX MNXR95876

7. 2-acyl-glycerophospho-ethanolamine acyltransferase (n-C12:0) (2AGPEAT120)
   2-Acyl-sn-glycero-3-phosphoethanolamine (n-C12:0) + ATP + Dodecanoate (n-C12:0) -> AMP + Phosphatidylethanolamine (didodecanoyl, n-C12:0) + Diphosphate  (cytosol)
   Genes: k141_102_71 or k141_63_141 or k141_83_26
   MetaNetX MNXR94757

8. Acyl-(acyl carrier protein):phosphate acyltransferase (C14:1) (ACPPAT141)
   H+ + Phosphate + Cis-tetradec-7-enoyl-[acyl-carrier protein] (n-C14:1) -> Acyl carrier protein + Tetradecanoyl-phosphate (n-C14:1)  (cytosol)
   Genes: k141_63_163
   MetaNetX MNXR95397

9. Acylphosphatase (C14:1) (APH141)
   H2O + Tetradecanoyl-phosphate (n-C14:1) -> 2 H+ + Phosphate + Tetradecenoate (n-C14:1)  (cytosol)
   MetaNetX MNXR95878

10. 2-acyl-glycerophospho-ethanolamine acyltransferase (n-C14:1) (2AGPEAT141)
   2-Acyl-sn-glycero-3-phosphoethanolamine (n-C14:1) + ATP + Tetradecenoate (n-C14:1) -> AMP + Phosphatidylethanolamine (ditetradec-7-enoyl, n-C14:1) + Diphosphate  (cytosol)
   Genes: k141_102_71 or k141_63_141 or k141_83_26
   MetaNetX MNXR94759

11. Cardiolipin synthase (n-C16:0) (CLPNS160)
   2 Phosphatidylglycerol (dihexadecanoyl, n-C16:0) <-> Cardiolipin (tetrahexadecanoyl, n-C16:0) + Glycerol  (cytosol)
   Genes: k141_29_222
   MetaNetX MNXR96784

12. CLS
   CDP-1,2-dihexadecanoylglycerol + Phosphatidylglycerol (dihexadecanoyl, n-C16:0) <-> Cardiolipin (tetrahexadecanoyl, n-C16:0) + CMP + H+  (cytosol)

13. Diacylglycerol kinase (n-C12:0) (DAGK120)
   1,2-Diacyl-sn-glycerol (didodecanoyl, n-C12:0) + ATP -> ADP + H+ + 1,2-didodecanoyl-sn-glycerol 3-phosphate  (cytosol)
   Genes: k141_109_145 or k141_39_55
   MetaNetX MNXR97091

14. CDP-diacylglycerol synthetase (n-C12:0) (DASYN120), EC 2.7.7.41
   CTP + H+ + 1,2-didodecanoyl-sn-glycerol 3-phosphate -> CDP-1,2-didodecanoylglycerol + Diphosphate  (cytosol)
   Genes: k141_29_238
   MetaNetX MNXR97154

15. Phosphatidylglycerol synthase (n-C12:0) (PGSA120), EC 2.7.8.5
   CDP-1,2-didodecanoylglycerol + Glycerol 3-phosphate -> CMP + H+ + Phosphatidylglycerophosphate (didodecanoyl, n-C12:0)  (cytosol)
   MetaNetX MNXR102589

16. Phosphatidylglycerol phosphate phosphatase (n-C14:0) (PGPP120), EC 3.1.3.27
   H2O + Phosphatidylglycerophosphate (didodecanoyl, n-C12:0) -> Phosphatidylglycerol (didodecanoyl, n-C12:0) + Phosphate  (cytosol)
   MetaNetX MNXR102560

17. Phosphatidylserine syntase (n-C12:0) (PSSA120), EC 2.7.8.8
   CDP-1,2-didodecanoylglycerol + L-Serine -> CMP + H+ + Phosphatidylserine (didodecanoyl, n-C12:0)  (cytosol)
   Genes: k141_29_202
   MetaNetX MNXR103266

18. Phosphatidylserine decarboxylase (n-C12:0) (PSD120), EC 4.1.1.65
   H+ + Phosphatidylserine (didodecanoyl, n-C12:0) -> CO2 + Phosphatidylethanolamine (didodecanoyl, n-C12:0)  (cytosol)
   Genes: k141_29_203
   MetaNetX MNXR103229

19. Diacylglycerol kinase (n-C14:0) (DAGK140)
   1,2-Diacyl-sn-glycerol (ditetradecanoyl, n-C14:0) + ATP -> ADP + H+ + 1,2-ditetradecanoyl-sn-glycerol 3-phosphate  (cytosol)
   Genes: k141_109_145 or k141_39_55
   MetaNetX MNXR97092

20. CDP-diacylglycerol synthetase (n-C14:0) (DASYN140), EC 2.7.7.41
   CTP + H+ + 1,2-ditetradecanoyl-sn-glycerol 3-phosphate -> CDP-1,2-ditetradecanoylglycerol + Diphosphate  (cytosol)
   Genes: k141_29_238
   MetaNetX MNXR97155

21. Phosphatidylglycerol synthase (n-C14:0) (PGSA140)
   CDP-1,2-ditetradecanoylglycerol + Glycerol 3-phosphate -> CMP + H+ + Phosphatidylglycerophosphate (ditetradecanoyl, n-C14:0)  (cytosol)
   MetaNetX MNXR102590

22. Phosphatidylglycerol phosphate phosphatase (n-C14:0) (PGPP140)
   H2O + Phosphatidylglycerophosphate (ditetradecanoyl, n-C14:0) -> Phosphatidylglycerol (ditetradecanoyl, n-C14:0) + Phosphate  (cytosol)
   MetaNetX MNXR102561

23. Diacylglycerol kinase (n-C14:1) (DAGK141)
   1,2-Diacyl-sn-glycerol (ditetradec-7-enoyl, n-C14:1) + ATP -> ADP + H+ + 1,2-ditetradec-7-enoyl-sn-glycerol 3-phosphate  (cytosol)
   Genes: k141_109_145
   MetaNetX MNXR97093

24. CDP-diacylglycerol synthetase (n-C14:1) (DASYN141), EC 2.7.7.41
   CTP + H+ + 1,2-ditetradec-7-enoyl-sn-glycerol 3-phosphate -> CDP-1,2-ditetradec-7-enoylglycerol + Diphosphate  (cytosol)
   Genes: k141_29_238
   MetaNetX MNXR97156

25. Phosphatidylglycerol synthase (n-C14:1) (PGSA141)
   CDP-1,2-ditetradec-7-enoylglycerol + Glycerol 3-phosphate -> CMP + H+ + Phosphatidylglycerophosphate (ditetradec-7-enoyl, n-C14:1)  (cytosol)
   MetaNetX MNXR102591

26. Phosphatidylglycerol phosphate phosphatase (n-C14:1) (PGPP141)
   H2O + Phosphatidylglycerophosphate (ditetradec-7-enoyl, n-C14:1) -> Phosphatidylglycerol (ditetradec-7-enoyl, n-C14:1) + Phosphate  (cytosol)
   MetaNetX MNXR102562

27. Diacylglycerol kinase (n-C16:0) (DAGK160), EC 2.7.1.107
   1,2-Diacyl-sn-glycerol (dihexadecanoyl, n-C16:0) + ATP -> ADP + H+ + 1,2-dihexadecanoyl-sn-glycerol 3-phosphate  (cytosol)
   Genes: k141_109_145 or k141_39_55
   MetaNetX MNXR97094

28. CDP-diacylglycerol synthetase (n-C16:0) (DASYN160), EC 2.7.7.41
   CTP + H+ + 1,2-dihexadecanoyl-sn-glycerol 3-phosphate -> CDP-1,2-dihexadecanoylglycerol + Diphosphate  (cytosol)
   Genes: k141_29_238
   MetaNetX MNXR97157

29. Diacylglycerol kinase (n-C16:1) (DAGK161)
   1,2-Diacyl-sn-glycerol (dihexadec-9-enoyl, n-C16:1) + ATP -> ADP + H+ + 1,2-dihexadec-9-enoyl-sn-glycerol 3-phosphate  (cytosol)
   Genes: k141_109_145 or k141_39_55
   MetaNetX MNXR97097

30. CDP-diacylglycerol synthetase (n-C16:1) (DASYN161), EC 2.7.7.41
   CTP + H+ + 1,2-dihexadec-9-enoyl-sn-glycerol 3-phosphate -> CDP-1,2-dihexadec-9-enoylglycerol + Diphosphate  (cytosol)
   Genes: k141_29_238
   MetaNetX MNXR97159

31. Phosphatidylglycerol synthase (n-C16:1) (PGSA161), EC 2.7.8.5
   CDP-1,2-dihexadec-9-enoylglycerol + Glycerol 3-phosphate -> CMP + H+ + Phosphatidylglycerophosphate (dihexadec-9-enoyl, n-C16:1)  (cytosol)
   MetaNetX MNXR102594

32. Phosphatidylglycerol phosphate phosphatase (n-C16:1) (PGPP161), EC 3.1.3.27
   H2O + Phosphatidylglycerophosphate (dihexadec-9-enoyl, n-C16:1) -> Phosphatidylglycerol (dihexadec-9-enoyl, n-C16:1) + Phosphate  (cytosol)
   MetaNetX MNXR102565

33. Phosphatidylserine syntase (n-C16:1) (PSSA161), EC 2.7.8.8
   CDP-1,2-dihexadec-9-enoylglycerol + L-Serine -> CMP + H+ + Phosphatidylserine (dihexadec-9-enoyl, n-C16:1)  (cytosol)
   Genes: k141_29_202
   MetaNetX MNXR103270

34. Phosphatidylserine decarboxylase (n-C16:1) (PSD161), EC 4.1.1.65
   H+ + Phosphatidylserine (dihexadec-9-enoyl, n-C16:1) -> CO2 + Phosphatidylethanolamine (dihexadec-9enoyl, n-C16:1)  (cytosol)
   Genes: k141_29_203
   MetaNetX MNXR103233

35. Diacylglycerol kinase (n-C18:0) (DAGK180)
   1,2-Diacyl-sn-glycerol (dioctadecanoyl, n-C18:0) + ATP -> ADP + H+ + 1,2-dioctadecanoyl-sn-glycerol 3-phosphate  (cytosol)
   Genes: k141_109_145 or k141_39_55
   MetaNetX MNXR97098

36. CDP-diacylglycerol synthetase (n-C18:0) (DASYN180), EC 2.7.7.41
   CTP + H+ + 1,2-dioctadecanoyl-sn-glycerol 3-phosphate -> CDP-1,2-dioctadecanoylglycerol + Diphosphate  (cytosol)
   Genes: k141_29_238
   MetaNetX MNXR97160

37. Phosphatidylglycerol synthase (n-C18:0) (PGSA180), EC 2.7.8.5
   CDP-1,2-dioctadecanoylglycerol + Glycerol 3-phosphate -> CMP + H+ + Phosphatidylglycerophosphate (dioctadecanoyl, n-C18:0)  (cytosol)
   MetaNetX MNXR102595

38. Phosphatidylglycerol phosphate phosphatase (n-C18:0) (PGPP180), EC 3.1.3.27
   H2O + Phosphatidylglycerophosphate (dioctadecanoyl, n-C18:0) -> Phosphatidylglycerol (dioctadecanoyl, n-C18:0) + Phosphate  (cytosol)
   MetaNetX MNXR102566

39. Diacylglycerol kinase (n-C18:1) (DAGK181)
   1,2-Diacyl-sn-glycerol (dioctadec-11-enoyl, n-C18:1) + ATP -> ADP + H+ + 1,2-dioctadec-11-enoyl-sn-glycerol 3-phosphate  (cytosol)
   Genes: k141_109_145 or k141_39_55
   MetaNetX MNXR97100

40. CDP-diacylglycerol synthetase (n-C18:1) (DASYN181), EC 2.7.7.41
   CTP + H+ + 1,2-dioctadec-11-enoyl-sn-glycerol 3-phosphate -> CDP-1,2-dioctadec-11-enoylglycerol + Diphosphate  (cytosol)
   Genes: k141_29_238
   MetaNetX MNXR97161

41. Phosphatidylglycerol synthase (n-C18:1) (PGSA181), EC 2.7.8.5
   CDP-1,2-dioctadec-11-enoylglycerol + Glycerol 3-phosphate -> CMP + H+ + Phosphatidylglycerophosphate (dioctadec-11-enoyl, n-C18:1)  (cytosol)
   MetaNetX MNXR102596

42. Phosphatidylglycerol phosphate phosphatase (n-C18:1) (PGPP181), EC 3.1.3.27
   H2O + Phosphatidylglycerophosphate (dioctadec-11-enoyl, n-C18:1) -> Phosphatidylglycerol (dioctadec-11-enoyl, n-C18:1) + Phosphate  (cytosol)
   MetaNetX MNXR102567

43. Glycerol 3 phosphate dehydrogenase  NAD (G3PD1ir), EC 1.1.1.8, 1.1.1.94
   Dihydroxyacetone phosphate + H+ + NADH <-> Glycerol 3-phosphate + NAD+  (cytosol)
   Genes: k141_31_14
   Rhea 11092, 11093; KEGG R00842; MetaNetX MNXR99876

44. Glycerol-3-phosphate acyltransferase (C12:0) (G3PAT120), EC 2.3.1.15
   Dodecanoyl-ACP (n-C12:0ACP) + Glycerol 3-phosphate -> 1-dodecanoyl-sn-glycerol 3-phosphate + Acyl carrier protein  (cytosol)
   Genes: k141_63_163
   MetaNetX MNXR99854

45. 1-tetradecanoyl-sn-glycerol 3-phosphate O-acyltransferase (n-C12:0) (AGPAT120), EC 2.3.1.51
   1-dodecanoyl-sn-glycerol 3-phosphate + Dodecanoyl-ACP (n-C12:0ACP) -> Acyl carrier protein + 1,2-didodecanoyl-sn-glycerol 3-phosphate  (cytosol)
   Genes: k141_74_42
   MetaNetX MNXR95558

46. Glycerol-3-phosphate acyltransferase (C14:1) (G3PAT141), EC 2.3.1.15
   Glycerol 3-phosphate + Cis-tetradec-7-enoyl-[acyl-carrier protein] (n-C14:1) -> 1-tetradec-7-enoyl-sn-glycerol 3-phosphate + Acyl carrier protein  (cytosol)
   Genes: k141_63_163
   MetaNetX MNXR99856

47. 1-tetradec-7-enoyl-sn-glycerol 3-phosphate O-acyltransferase (n-C14:1) (AGPAT141), EC 2.3.1.51
   1-tetradec-7-enoyl-sn-glycerol 3-phosphate + Cis-tetradec-7-enoyl-[acyl-carrier protein] (n-C14:1) -> Acyl carrier protein + 1,2-ditetradec-7-enoyl-sn-glycerol 3-phosphate  (cytosol)
   Genes: k141_74_42
   MetaNetX MNXR95560

48. Glycerol-3-phosphate acyltransferase (C16:1) (G3PAT161), EC 2.3.1.15
   Glycerol 3-phosphate + Cis-hexadec-9-enoyl-[acyl-carrier protein] (n-C16:1) -> 1-hexadec-9-enoyl-sn-glycerol 3-phosphate + Acyl carrier protein  (cytosol)
   Genes: k141_63_163
   MetaNetX MNXR99859

49. 1-hexadec-7-enoyl-sn-glycerol 3-phosphate O-acyltransferase (n-C16:1) (AGPAT161), EC 2.3.1.51
   1-hexadec-9-enoyl-sn-glycerol 3-phosphate + Cis-hexadec-9-enoyl-[acyl-carrier protein] (n-C16:1) -> Acyl carrier protein + 1,2-dihexadec-9-enoyl-sn-glycerol 3-phosphate  (cytosol)
   Genes: k141_74_42
   MetaNetX MNXR95564

50. Lysophospholipase L2 (2-acylglycerophosphotidate, n-C14:1) (LPLIPAL2A141), EC 3.1.1.5
   2-tetradec-7-enoyl-sn-glycerol 3-phosphate + H2O -> Glycerol 3-phosphate + 2 H+ + Tetradecenoate (n-C14:1)  (cytosol)
   MetaNetX MNXR101164

51. Lysophospholipase L2 (2-acylglycerophosphoethanolamine, n-C12:0) (LPLIPAL2E120)
   2-Acyl-sn-glycero-3-phosphoethanolamine (n-C12:0) + H2O -> Dodecanoate (n-C12:0) + Sn-Glycero-3-phosphoethanolamine + H+  (cytosol)
   MetaNetX MNXR101183

52. Glycerophosphodiester phosphodiesterase (Glycerophosphoethanolamine) (GPDDA2), EC 3.1.4.2, 3.1.4.46
   Sn-Glycero-3-phosphoethanolamine + H2O -> Ethanolamine + Glycerol 3-phosphate + H+  (cytosol)
   Rhea 29319, 29320; KEGG R01470; MetaNetX MNXR100411

53. Lysophospholipase L2 (2-acylglycerophosphoethanolamine, n-C16:1) (LPLIPAL2E161)
   2-Acyl-sn-glycero-3-phosphoethanolamine (n-C16:1) + H2O -> Sn-Glycero-3-phosphoethanolamine + H+ + Hexadecenoate (n-C16:1)  (cytosol)
   MetaNetX MNXR101187

54. 2-acyl-glycerophospho-ethanolamine acyltransferase (n-C16:1) (2AGPEAT161)
   2-Acyl-sn-glycero-3-phosphoethanolamine (n-C16:1) + ATP + Hexadecenoate (n-C16:1) -> AMP + Phosphatidylethanolamine (dihexadec-9enoyl, n-C16:1) + Diphosphate  (cytosol)
   Genes: k141_102_71 or k141_63_141 or k141_83_26
   MetaNetX MNXR94761

55. Phosphatidylglycerol phosphate phosphatase (periplasm, n-C18:0) (PGPP180pp), EC 3.1.3.27
   H2O + Phosphatidylglycerophosphate (dioctadecanoyl, n-C18:0) -> Phosphatidylglycerol (dioctadecanoyl, n-C18:0) + Phosphate  (periplasm)
   MetaNetX MNXR102566

56. Cardiolipin synthase (periplasmic, n-C18:0) (CLPNS180pp)
   2 Phosphatidylglycerol (dioctadecanoyl, n-C18:0) <-> Cardiolipin (tetraoctadecanoyl, n-C18:0) + Glycerol  (periplasm)
   Genes: k141_29_157 or k141_29_222
   MetaNetX MNXR96787

57. Cardiolipin hydrolase (periplasm, n-C18:0) (CLPNH180pp)
   Cardiolipin (tetraoctadecanoyl, n-C18:0) + H2O -> H+ + 1,2-dioctadecanoyl-sn-glycerol 3-phosphate + Phosphatidylglycerol (dioctadecanoyl, n-C18:0)  (periplasm)
   MetaNetX MNXR96779

58. Phosphatidate phosphatase (periplasmic, n-C18:0) (PAPA180pp)
   H2O + 1,2-dioctadecanoyl-sn-glycerol 3-phosphate -> 1,2-Diacyl-sn-glycerol (dioctadecanoyl, n-C18:0) + Phosphate  (periplasm)
   MetaNetX MNXR102354

59. Cardiolipin synthase (periplasmic, n-C12:0) (CLPNS120pp)
   2 Phosphatidylglycerol (didodecanoyl, n-C12:0) <-> Cardiolipin (tetradodecanoyl, n-C12:0) + Glycerol  (periplasm)
   Genes: k141_29_157 or k141_29_222
   MetaNetX MNXR96781

60. Cardiolipin hydrolase (periplasm, n-C12:0) (CLPNH120pp)
   Cardiolipin (tetradodecanoyl, n-C12:0) + H2O -> H+ + 1,2-didodecanoyl-sn-glycerol 3-phosphate + Phosphatidylglycerol (didodecanoyl, n-C12:0)  (periplasm)
   MetaNetX MNXR96774

61. Phosphatidate phosphatase (periplasmic, n-C12:0) (PAPA120pp)
   H2O + 1,2-didodecanoyl-sn-glycerol 3-phosphate -> 1,2-Diacyl-sn-glycerol (didodecanoyl, n-C12:0) + Phosphate  (periplasm)
   MetaNetX MNXR102347

62. Cardiolipin synthase (periplasmic, n-C14:0) (CLPNS140pp)
   2 Phosphatidylglycerol (ditetradecanoyl, n-C14:0) <-> Cardiolipin (tetratetradecanoyl, n-C14:0) + Glycerol  (periplasm)
   Genes: k141_29_157 or k141_29_222
   MetaNetX MNXR96782

63. Cardiolipin hydrolase (periplasm, n-C14:0) (CLPNH140pp)
   Cardiolipin (tetratetradecanoyl, n-C14:0) + H2O -> H+ + 1,2-ditetradecanoyl-sn-glycerol 3-phosphate + Phosphatidylglycerol (ditetradecanoyl, n-C14:0)  (periplasm)
   MetaNetX MNXR96775

64. Phosphatidate phosphatase (periplasmic, n-C14:0) (PAPA140pp)
   H2O + 1,2-ditetradecanoyl-sn-glycerol 3-phosphate -> 1,2-Diacyl-sn-glycerol (ditetradecanoyl, n-C14:0) + Phosphate  (periplasm)
   MetaNetX MNXR102348

65. Cardiolipin synthase (periplasmic, n-C14:1) (CLPNS141pp)
   2 Phosphatidylglycerol (ditetradec-7-enoyl, n-C14:1) <-> Cardiolipin (tetratetradec-7-enoyl, n-C14:1) + Glycerol  (periplasm)
   Genes: k141_29_157 or k141_29_222
   MetaNetX MNXR96783

66. Cardiolipin hydrolase (periplasm, n-C14:1) (CLPNH141pp)
   Cardiolipin (tetratetradec-7-enoyl, n-C14:1) + H2O -> H+ + 1,2-ditetradec-7-enoyl-sn-glycerol 3-phosphate + Phosphatidylglycerol (ditetradec-7-enoyl, n-C14:1)  (periplasm)
   MetaNetX MNXR96776

67. Phosphatidate phosphatase (periplasmic, n-C14:1) (PAPA141pp)
   H2O + 1,2-ditetradec-7-enoyl-sn-glycerol 3-phosphate -> 1,2-Diacyl-sn-glycerol (ditetradec-7-enoyl, n-C14:1) + Phosphate  (periplasm)
   MetaNetX MNXR102349

68. Phospholipase A1 (phosphatidate, n-C14:1) (periplasm) (PLIPA1A141pp), EC 3.1.1.32
   H2O + 1,2-ditetradec-7-enoyl-sn-glycerol 3-phosphate -> 2-tetradec-7-enoyl-sn-glycerol 3-phosphate + Tetradecenoate (n-C14:1)  (periplasm)
   MetaNetX MNXR102969

69. Cardiolipin synthase (periplasmic, n-C16:0) (CLPNS160pp)
   2 Phosphatidylglycerol (dihexadecanoyl, n-C16:0) <-> Cardiolipin (tetrahexadecanoyl, n-C16:0) + Glycerol  (periplasm)
   Genes: k141_29_157 or k141_29_222
   MetaNetX MNXR96784

70. Cardiolipin hydrolase (periplasm, n-C16:0) (CLPNH160pp)
   Cardiolipin (tetrahexadecanoyl, n-C16:0) + H2O -> H+ + 1,2-dihexadecanoyl-sn-glycerol 3-phosphate + Phosphatidylglycerol (dihexadecanoyl, n-C16:0)  (periplasm)
   MetaNetX MNXR96777

71. Phosphatidate phosphatase (periplasmic, n-C16:0) (PAPA160pp), EC 3.1.3.4
   H2O + 1,2-dihexadecanoyl-sn-glycerol 3-phosphate -> 1,2-Diacyl-sn-glycerol (dihexadecanoyl, n-C16:0) + Phosphate  (periplasm)
   MetaNetX MNXR102350

72. Cardiolipin synthase (periplasmic, n-C16:1) (CLPNS161pp)
   2 Phosphatidylglycerol (dihexadec-9-enoyl, n-C16:1) <-> Cardiolipin (tetrahexadec-9-enoyl, n-C16:1) + Glycerol  (periplasm)
   Genes: k141_29_157 or k141_29_222
   MetaNetX MNXR96786

73. Cardiolipin hydrolase (periplasm, n-C16:1) (CLPNH161pp)
   Cardiolipin (tetrahexadec-9-enoyl, n-C16:1) + H2O -> H+ + 1,2-dihexadec-9-enoyl-sn-glycerol 3-phosphate + Phosphatidylglycerol (dihexadec-9-enoyl, n-C16:1)  (periplasm)
   MetaNetX MNXR96778

74. Phosphatidate phosphatase (periplasmic, n-C16:1) (PAPA161pp)
   H2O + 1,2-dihexadec-9-enoyl-sn-glycerol 3-phosphate -> 1,2-Diacyl-sn-glycerol (dihexadec-9-enoyl, n-C16:1) + Phosphate  (periplasm)
   MetaNetX MNXR102353

75. Cardiolipin synthase (periplasmic, n-C18:1) (CLPNS181pp)
   2 Phosphatidylglycerol (dioctadec-11-enoyl, n-C18:1) <-> Cardiolipin (tetraoctadec-11-enoyl, n-C18:1) + Glycerol  (periplasm)
   Genes: k141_29_157 or k141_29_222
   MetaNetX MNXR96788

76. Cardiolipin hydrolase (periplasm, n-C18:1) (CLPNH181pp)
   Cardiolipin (tetraoctadec-11-enoyl, n-C18:1) + H2O -> H+ + 1,2-dioctadec-11-enoyl-sn-glycerol 3-phosphate + Phosphatidylglycerol (dioctadec-11-enoyl, n-C18:1)  (periplasm)
   MetaNetX MNXR96780

77. Phosphatidate phosphatase (periplasmic, n-C18:1) (PAPA181pp)
   H2O + 1,2-dioctadec-11-enoyl-sn-glycerol 3-phosphate -> 1,2-Diacyl-sn-glycerol (dioctadec-11-enoyl, n-C18:1) + Phosphate  (periplasm)
   MetaNetX MNXR102356

78. Phosphatidylglycerol phosphate phosphatase (periplasm, n-C18:1) (PGPP181pp), EC 3.1.3.27
   H2O + Phosphatidylglycerophosphate (dioctadec-11-enoyl, n-C18:1) -> Phosphatidylglycerol (dioctadec-11-enoyl, n-C18:1) + Phosphate  (periplasm)
   MetaNetX MNXR102567

79. Phospholipase A1 (phosphatidylethanolamine, n-C12:0) (periplasm) (PLIPA1E120pp)
   H2O + Phosphatidylethanolamine (didodecanoyl, n-C12:0) -> 2-Acyl-sn-glycero-3-phosphoethanolamine (n-C12:0) + Dodecanoate (n-C12:0) + H+  (periplasm)
   MetaNetX MNXR102974

80. Phospholipase A1 (phosphatidylethanolamine, n-C14:0) (periplasm) (PLIPA1E140pp)
   H2O + Phosphatidylethanolamine (ditetradecanoyl, n-C14:0) -> 2-Acyl-sn-glycero-3-phosphoethanolamine (n-C14:0) + H+ + Tetradecanoate (n-C14:0)  (periplasm)
   MetaNetX MNXR102975

81. Phospholipase A1 (phosphatidylethanolamine, n-C14:1) (periplasm) (PLIPA1E141pp)
   H2O + Phosphatidylethanolamine (ditetradec-7-enoyl, n-C14:1) -> 2-Acyl-sn-glycero-3-phosphoethanolamine (n-C14:1) + H+ + Tetradecenoate (n-C14:1)  (periplasm)
   MetaNetX MNXR102976

82. Phospholipase A1 (phosphatidylethanolamine, n-C16:0) (periplasm) (PLIPA1E160pp), EC 3.1.1.32
   H2O + Phosphatidylethanolamine (dihexadecanoyl, n-C16:0) -> 2-Acyl-sn-glycero-3-phosphoethanolamine (n-C16:0) + H+ + Hexadecanoate (n-C16:0)  (periplasm)
   MetaNetX MNXR102977

83. Phospholipase A1 (phosphatidylethanolamine, n-C16:1) (periplasm) (PLIPA1E161pp)
   H2O + Phosphatidylethanolamine (dihexadec-9enoyl, n-C16:1) -> 2-Acyl-sn-glycero-3-phosphoethanolamine (n-C16:1) + H+ + Hexadecenoate (n-C16:1)  (periplasm)
   MetaNetX MNXR102978

84. Phospholipase A1 (phosphatidylethanolamine, n-C18:0) (periplasm) (PLIPA1E180pp), EC 3.1.1.32
   H2O + Phosphatidylethanolamine (dioctadecanoyl, n-C18:0) -> 2-Acyl-sn-glycero-3-phosphoethanolamine (n-C18:0) + H+ + Octadecanoate (n-C18:0)  (periplasm)
   MetaNetX MNXR102979

85. Phospholipase A1 (phosphatidylethanolamine, n-C18:1) (periplasm) (PLIPA1E181pp)
   H2O + Phosphatidylethanolamine (dioctadec-11-enoyl, n-C18:1) -> 2-Acyl-sn-glycero-3-phosphoethanolamine (n-C18:1) + H+ + Octadecenoate (n-C18:1)  (periplasm)
   MetaNetX MNXR102980

Genes: k141_102_71, k141_63_141, k141_83_26, k141_63_163, k141_74_42, k141_29_157, k141_29_222, k141_109_145, k141_39_55, k141_29_238, k141_31_14, k141_29_203, k141_29_202